One subsystem of ecModel_batch (SysBioChalmers/EnzymeConstrained_humanModels), a genome-scale metabolic model of Homo sapiens: 264 reactions and 63 genes (part 1 of 2).

1. HMR_1659
   ATP [cytosol] + choloyl-CoA [cytosol] + H2O [cytosol] -> ADP [cytosol] + choloyl-CoA [peroxisome] + Pi [cytosol]
   Genes: IDH3G or ABCD1 or SLC6A8 or SSR4 or BCAP31 or PLXNB3 or L1CAM

2. (No1)
   choloyl-CoA [peroxisome] + H2O [peroxisome] + 1.5964e-07 prot_O14734 [extracellular] -> cholate [peroxisome] + CoA [peroxisome] + H+ [peroxisome]
   Genes: ACOT8

3. Formation of 7-Ketolithocholate
   H+ + NADPH + O2 + Chenodeoxycholate -> 2 H2O + NADP+ + 7-Ketolithocholate  (cytosol)

4. Transport of Bile Acid, Tauroursodeoxycholate, Active Transport
   ATP [cytosol] + H2O [cytosol] + tauroursodeoxycholate [cytosol] -> ADP [cytosol] + H+ [cytosol] + Pi [cytosol] + tauroursodeoxycholate [extracellular]
   Genes: ABCC3

5. Transport of Bile Acid, Glycoursodeoxycholate, Active Transport
   ATP [cytosol] + glycoursodeoxycholate [cytosol] + H2O [cytosol] -> ADP [cytosol] + glycoursodeoxycholate [extracellular] + H+ [cytosol] + Pi [cytosol]
   Genes: ABCC3

6. (No1)
   cholesterol [endoplasmic reticulum] + H+ [endoplasmic reticulum] + NADPH [endoplasmic reticulum] + O2 [endoplasmic reticulum] + 0.034722 prot_P22680 [extracellular] -> 7alpha-hydroxycholesterol [endoplasmic reticulum] + H2O [endoplasmic reticulum] + NADP+ [endoplasmic reticulum]
   Genes: CYP7A1

7. (No1)
   7alpha-hydroxycholesterol [endoplasmic reticulum] + NAD+ [endoplasmic reticulum] + 0.0015753 prot_Q9H2F3 [extracellular] -> 7alpha-hydroxycholest-4-en-3-one [endoplasmic reticulum] + H+ [endoplasmic reticulum] + NADH [endoplasmic reticulum]
   Genes: HSD3B7

8. (No1)
   7alpha-hydroxycholest-4-en-3-one [endoplasmic reticulum] + H+ [endoplasmic reticulum] + NADH [endoplasmic reticulum] + O2 [endoplasmic reticulum] + 0.00061492 prot_Q9UNU6 [extracellular] -> 7alpha,12alpha-dihydroxycholest-4-en-3-one [endoplasmic reticulum] + H2O [endoplasmic reticulum] + NAD+ [endoplasmic reticulum]
   Genes: CYP8B1

9. Cholest-5-Ene-3Beta, 7Alpha-Diol:NAD+ 3-Oxidoreductase Bile Acid Biosynthesis (reversible) (No1)
   7alpha-hydroxycholest-4-en-3-one [endoplasmic reticulum] + H+ [endoplasmic reticulum] + NADPH [endoplasmic reticulum] + 0.0015753 prot_Q9H2F3 [extracellular] -> 25-hydroxycholesterol [endoplasmic reticulum] + NADP+ [endoplasmic reticulum]
   Genes: HSD3B7

10. Cholest-5-Ene-3Beta, 7Alpha-Diol:NAD+ 3-Oxidoreductase Bile Acid Biosynthesis (No1)
   25-hydroxycholesterol [endoplasmic reticulum] + NADP+ [endoplasmic reticulum] + 0.0015753 prot_Q9H2F3 [extracellular] -> 7alpha-hydroxycholest-4-en-3-one [endoplasmic reticulum] + H+ [endoplasmic reticulum] + NADPH [endoplasmic reticulum]
   Genes: HSD3B7

11. (No1)
   7alpha-hydroxycholesterol [endoplasmic reticulum] + NADP+ [endoplasmic reticulum] + 0.0015753 prot_Q9H2F3 [extracellular] -> 7alpha-hydroxycholest-4-en-3-one [endoplasmic reticulum] + H+ [endoplasmic reticulum] + NADPH [endoplasmic reticulum]
   Genes: HSD3B7

12. (No1)
   7alpha,12alpha-dihydroxycholest-4-en-3-one [cytosol] + H+ [cytosol] + NADPH [cytosol] + 0.0014245 prot_P51857 [extracellular] -> 7alpha,12alpha-dihydroxy-5beta-cholestan-3-one [cytosol] + NADP+ [cytosol]
   Genes: AKR1D1

13. (arm)
   7alpha,12alpha-dihydroxy-5beta-cholestan-3-one + H+ + NADPH -> pmet_HMR_1599  (cytosol)
   Genes: AKR1C2 or AKR1C1 or AKR1C3

14. (No1)
   0.0036075 prot_P52895 [extracellular] + pmet_HMR_1599 [cytosol] -> 5beta-cholestan-3alpha,7alpha,12alpha-triol [cytosol] + NADP+ [cytosol]
   Genes: AKR1C2

15. (No1)
   5beta-cholestan-3alpha,7alpha,12alpha-triol [cytosol] + H+ [cytosol] + NADPH [cytosol] + O2 [cytosol] + 0.0038052 prot_Q02318 [extracellular] -> 5beta-cholestane-3alpha,7alpha,12alpha,26-tetrol [cytosol] + H2O [cytosol] + NADP+ [cytosol]
   Genes: CYP27A1

16. (No1)
   5beta-cholestane-3alpha,7alpha,12alpha,26-tetrol [cytosol] + NAD+ [cytosol] + 0.0038052 prot_Q02318 [extracellular] -> 3alpha,7alpha,12alpha-trihydroxy-5beta-cholestan-26-al [cytosol] + H+ [cytosol] + NADH [cytosol]
   Genes: CYP27A1

17. (No1)
   3alpha,7alpha,12alpha-trihydroxy-5beta-cholestan-26-al [cytosol] + H2O [cytosol] + NAD+ [cytosol] + 0.0038052 prot_Q02318 [extracellular] -> 3alpha,7alpha,12alpha-trihydroxy-5beta-cholestanate [cytosol] + 2 H+ [cytosol] + NADH [cytosol]
   Genes: CYP27A1

18. (arm)
   3alpha,7alpha,12alpha-trihydroxy-5beta-cholestanate + ATP + CoA -> pmet_HMR_1627  (cytosol)
   Genes: SLC27A5 or SLC27A2

19. (No1)
   0.00017815 prot_Q9Y2P5 [extracellular] + pmet_HMR_1627 [cytosol] -> 25(R)THCA-CoA [cytosol] + AMP [cytosol] + PPi [cytosol]
   Genes: SLC27A5

20. (No2)
   0.0095785 prot_O14975 [extracellular] + pmet_HMR_1627 [cytosol] -> 25(R)THCA-CoA [cytosol] + AMP [cytosol] + PPi [cytosol]
   Genes: SLC27A2

21. Aldehyde Dehydrogenase (NAD+) (No1)
   3alpha,7alpha,12alpha-trihydroxy-5beta-cholestanate [cytosol] + 2 H+ [cytosol] + NADH [cytosol] + 1.1574e-06 prot_P49189 [extracellular] -> H2O [cytosol] + NAD+ [cytosol] + 3alpha,7alpha,12alpha-trihydroxy-5beta-cholestan-27-al [cytosol]
   Genes: ALDH9A1

22. Aldehyde Dehydrogenase (NAD+) (reversible) (No1)
   H2O [cytosol] + NAD+ [cytosol] + 3alpha,7alpha,12alpha-trihydroxy-5beta-cholestan-27-al [cytosol] + 7.9365e-05 prot_P49189 [extracellular] -> 3alpha,7alpha,12alpha-trihydroxy-5beta-cholestanate [cytosol] + 2 H+ [cytosol] + NADH [cytosol]
   Genes: ALDH9A1

23. (No1)
   3alpha,7alpha,12alpha-trihydroxy-5beta-cholestan-26-al [cytosol] + H+ [cytosol] + NADH [cytosol] + 0.0038052 prot_Q02318 [extracellular] -> 5beta-cholestane-3alpha,7alpha,12alpha,27-tetraol [cytosol] + NAD+ [cytosol]
   Genes: CYP27A1

24. (No1)
   5beta-cholestane-3alpha,7alpha,12alpha,27-tetraol [cytosol] + H+ [cytosol] + NADPH [cytosol] + O2 [cytosol] + 0.0038052 prot_Q02318 [extracellular] -> 5beta-cholestane-3alpha,7alpha,12alpha,27,27-pentaol [cytosol] + H2O [cytosol] + NADP+ [cytosol]
   Genes: CYP27A1

25. (reversible) (No1)
   5beta-cholestane-3alpha,7alpha,12alpha,27-tetraol [cytosol] + NAD+ [cytosol] + 0.0038052 prot_Q02318 [extracellular] -> 3alpha,7alpha,12alpha-trihydroxy-5beta-cholestan-26-al [cytosol] + H+ [cytosol] + NADH [cytosol]
   Genes: CYP27A1

26. (No2)
   0.00019425 prot_Q04828 [extracellular] + pmet_HMR_1599 [cytosol] -> 5beta-cholestan-3alpha,7alpha,12alpha-triol [cytosol] + NADP+ [cytosol]
   Genes: AKR1C1

27. (No3)
   0.0036075 prot_P42330 [extracellular] + pmet_HMR_1599 [cytosol] -> 5beta-cholestan-3alpha,7alpha,12alpha-triol [cytosol] + NADP+ [cytosol]
   Genes: AKR1C3

28. (arm)
   3alpha,7alpha,12alpha-trihydroxy-5beta-cholestanate + ATP + CoA -> pmet_HMR_1624  (endoplasmic reticulum)
   Genes: SLC27A5 or SLC27A2

29. (No1)
   0.00017815 prot_Q9Y2P5 [extracellular] + pmet_HMR_1624 [endoplasmic reticulum] -> 25(R)THCA-CoA [endoplasmic reticulum] + AMP [endoplasmic reticulum] + PPi [endoplasmic reticulum]
   Genes: SLC27A5

30. (No2)
   0.0095785 prot_O14975 [extracellular] + pmet_HMR_1624 [endoplasmic reticulum] -> 25(R)THCA-CoA [endoplasmic reticulum] + AMP [endoplasmic reticulum] + PPi [endoplasmic reticulum]
   Genes: SLC27A2

31. (arm)
   3alpha,7alpha,12alpha-trihydroxy-5beta-cholestanate + ATP + CoA -> pmet_HMR_1625  (peroxisome)
   Genes: SLC27A5 or SLC27A2

32. (No1)
   0.00017815 prot_Q9Y2P5 [extracellular] + pmet_HMR_1625 [peroxisome] -> 25(R)THCA-CoA [peroxisome] + AMP [peroxisome] + PPi [peroxisome]
   Genes: SLC27A5

33. (No1)
   25(R)THCA-CoA [peroxisome] + 4.5612e-06 prot_Q9UHK6 [extracellular] -> 25(S)THCA-CoA [peroxisome]
   Genes: AMACR

34. (arm)
   25(S)THCA-CoA + FADH2 + O2 -> pmet_HMR_1638  (peroxisome)
   Genes: ACOX3 or ACOX1

35. (No1)
   12.8601 prot_O15254 [extracellular] + pmet_HMR_1638 [peroxisome] -> 3alpha,7alpha,12alpha-trihydroxy-5beta-cholest-24-enoyl-CoA [peroxisome] + FAD [peroxisome] + 2 H2O [peroxisome]
   Genes: ACOX3

36. (No1)
   3alpha,7alpha,12alpha-trihydroxy-5beta-cholest-24-enoyl-CoA [peroxisome] + H2O [peroxisome] + 3.858e-09 prot_Q08426 [extracellular] + 3.858e-09 prot_P09110 [extracellular] + 3.858e-09 prot_P51659 [extracellular] -> (24R,25R)3alpha,7alpha,12alpha,24-tetrahydroxy-5beta-cholestanoyl-CoA [peroxisome]
   Genes: ACAA1 and EHHADH and HSD17B4

37. (No1)
   (24R,25R)3alpha,7alpha,12alpha,24-tetrahydroxy-5beta-cholestanoyl-CoA [peroxisome] + NAD+ [peroxisome] + 1.5288e-07 prot_Q08426 [extracellular] + 1.5288e-07 prot_P09110 [extracellular] + 1.5288e-07 prot_P51659 [extracellular] -> 3alpha,7alpha,12alpha-trihydroxy-5beta-24-oxocholestanoyl-CoA [peroxisome] + H+ [peroxisome] + NADH [peroxisome]
   Genes: ACAA1 and EHHADH and HSD17B4

38. (arm)
   3alpha,7alpha,12alpha-trihydroxy-5beta-24-oxocholestanoyl-CoA + CoA -> pmet_HMR_1652  (peroxisome)
   Genes: ACAA1 or SCP2 or MYO5B

39. (No1)
   1.8769e-05 prot_P09110 [extracellular] + pmet_HMR_1652 [peroxisome] -> choloyl-CoA [peroxisome] + propanoyl-CoA [peroxisome]
   Genes: ACAA1

40. (No2)
   9.4162e-06 prot_P22307 [extracellular] + pmet_HMR_1652 [peroxisome] -> choloyl-CoA [peroxisome] + propanoyl-CoA [peroxisome]
   Genes: SCP2

41. (No3)
   1.8769e-05 prot_Q9ULV0 [extracellular] + pmet_HMR_1652 [peroxisome] -> choloyl-CoA [peroxisome] + propanoyl-CoA [peroxisome]
   Genes: MYO5B

42. Hydroxysteroid (17-Beta) Dehydrogenase 4 (No1)
   3alpha,7alpha,12alpha-trihydroxy-5beta-cholest-24-enoyl-CoA [peroxisome] + H+ [peroxisome] + NADPH [peroxisome] + O2 [peroxisome] + 1.4172e-06 prot_P51659 [extracellular] -> 3alpha,7alpha,12alpha-trihydroxy-5beta-24-oxocholestanoyl-CoA [peroxisome] + H2O [peroxisome] + NADP+ [peroxisome]
   Genes: HSD17B4

43. (No2)
   12.8601 prot_Q15067 [extracellular] + pmet_HMR_1638 [peroxisome] -> 3alpha,7alpha,12alpha-trihydroxy-5beta-cholest-24-enoyl-CoA [peroxisome] + FAD [peroxisome] + 2 H2O [peroxisome]
   Genes: ACOX1

44. (arm)
   25(S)THCA-CoA + O2 -> pmet_HMR_1639  (peroxisome)
   Genes: ACOX3 or ACOX1

45. (No1)
   12.8601 prot_O15254 [extracellular] + pmet_HMR_1639 [peroxisome] -> 3alpha,7alpha,12alpha-trihydroxy-5beta-cholest-24-enoyl-CoA [peroxisome] + H2O2 [peroxisome]
   Genes: ACOX3

46. (No2)
   12.8601 prot_Q15067 [extracellular] + pmet_HMR_1639 [peroxisome] -> 3alpha,7alpha,12alpha-trihydroxy-5beta-cholest-24-enoyl-CoA [peroxisome] + H2O2 [peroxisome]
   Genes: ACOX1

47. (No2)
   0.0095785 prot_O14975 [extracellular] + pmet_HMR_1625 [peroxisome] -> 25(R)THCA-CoA [peroxisome] + AMP [peroxisome] + PPi [peroxisome]
   Genes: SLC27A2

48. (No1)
   25(R)THCA-CoA [mitochondria] + 4.5612e-06 prot_Q9UHK6 [extracellular] -> 25(S)THCA-CoA [mitochondria]
   Genes: AMACR

49. (arm)
   25(S)THCA-CoA + O2 -> pmet_HMR_1637  (mitochondria)
   Genes: ACOX3 or ACOX1

50. (No1)
   12.8601 prot_O15254 [extracellular] + pmet_HMR_1637 [mitochondria] -> 3alpha,7alpha,12alpha-trihydroxy-5beta-cholest-24-enoyl-CoA [mitochondria] + H2O2 [mitochondria]
   Genes: ACOX3

51. (No2)
   12.8601 prot_Q15067 [extracellular] + pmet_HMR_1637 [mitochondria] -> 3alpha,7alpha,12alpha-trihydroxy-5beta-cholest-24-enoyl-CoA [mitochondria] + H2O2 [mitochondria]
   Genes: ACOX1

52. (arm)
   3alpha,7alpha,12alpha-trihydroxy-5beta-24-oxocholestanoyl-CoA + CoA -> pmet_HMR_1653  (mitochondria)
   Genes: ACAA1 or SCP2 or MYO5B

53. (No1)
   1.8769e-05 prot_P09110 [extracellular] + pmet_HMR_1653 [mitochondria] -> choloyl-CoA [mitochondria] + propanoyl-CoA [mitochondria]
   Genes: ACAA1

54. (No1)
   choloyl-CoA [mitochondria] + H2O [mitochondria] + 1.5964e-07 prot_O14734 [extracellular] -> cholate [mitochondria] + CoA [mitochondria] + H+ [mitochondria]
   Genes: ACOT8

55. (arm)
   H2O + propanoyl-CoA -> pmet_HMR_3799  (mitochondria)
   Genes: ACOT7 or ACOT2 or ACOT1

56. (No1)
   8.4175e-07 prot_O00154 [extracellular] + pmet_HMR_3799 [mitochondria] -> CoA [mitochondria] + H+ [mitochondria] + propanoate [mitochondria]
   Genes: ACOT7

57. (No2)
   8.4175e-07 prot_P49753 [extracellular] + pmet_HMR_3799 [mitochondria] -> CoA [mitochondria] + H+ [mitochondria] + propanoate [mitochondria]
   Genes: ACOT2

58. (No3)
   8.4175e-07 prot_Q86TX2 [extracellular] + pmet_HMR_3799 [mitochondria] -> CoA [mitochondria] + H+ [mitochondria] + propanoate [mitochondria]
   Genes: ACOT1

59. (No2)
   9.4162e-06 prot_P22307 [extracellular] + pmet_HMR_1653 [mitochondria] -> choloyl-CoA [mitochondria] + propanoyl-CoA [mitochondria]
   Genes: SCP2

60. (No3)
   1.8769e-05 prot_Q9ULV0 [extracellular] + pmet_HMR_1653 [mitochondria] -> choloyl-CoA [mitochondria] + propanoyl-CoA [mitochondria]
   Genes: MYO5B

61. (No1)
   choloyl-CoA [cytosol] + H2O [cytosol] + 1.5964e-07 prot_O14734 [extracellular] -> cholate [cytosol] + CoA [cytosol] + H+ [cytosol]
   Genes: ACOT8

62. (No1)
   cholate [cytosol] + H2O [cytosol] + NADP+ [cytosol] + 0.0023148 prot_P22680 [extracellular] -> 3alpha,12alpha-dihydroxy-5beta-cholanate [cytosol] + H+ [cytosol] + NADPH [cytosol] + O2 [cytosol]
   Genes: CYP7A1

63. (arm)
   3alpha,12alpha-dihydroxy-5beta-cholanate + ATP + CoA -> pmet_HMR_1832  (cytosol)
   Genes: SLC27A5 or SLC27A2

64. (No1)
   0.00017815 prot_Q9Y2P5 [extracellular] + pmet_HMR_1832 [cytosol] -> AMP [cytosol] + deoxycholoyl-CoA [cytosol] + PPi [cytosol]
   Genes: SLC27A5

65. (reversible) (arm)
   AMP + deoxycholoyl-CoA + PPi -> pmet_HMR_1832_REV  (cytosol)
   Genes: SLC27A5 or SLC27A2

66. (reversible) (No1)
   0.00017815 prot_Q9Y2P5 [extracellular] + pmet_HMR_1832_REV [cytosol] -> 3alpha,12alpha-dihydroxy-5beta-cholanate [cytosol] + ATP [cytosol] + CoA [cytosol]
   Genes: SLC27A5

67. UDP-Glucuronosyltransferase (UGT) cytosolic (deoxycholic acid) (No1)
   3alpha,12alpha-dihydroxy-5beta-cholanate [cytosol] + UDP-glucuronate [cytosol] + 1.9399e-07 prot_P16662 [extracellular] -> UDP [cytosol] + Deoxycholic acid-24glucuronide, CDA-24G [cytosol]
   Genes: UGT2B7

68. UDP-Glucuronosyltransferase (UGT) cytosolic (deoxycholic acid) (No1)
   3alpha,12alpha-dihydroxy-5beta-cholanate [cytosol] + UDP-glucuronate [cytosol] + 1.9399e-07 prot_P16662 [extracellular] -> UDP [cytosol] + Deoxycholic acid-3glucuronide, CDA-3G [cytosol]
   Genes: UGT2B7

69. (reversible) (No2)
   0.00023148 prot_O14975 [extracellular] + pmet_HMR_1832_REV [cytosol] -> 3alpha,12alpha-dihydroxy-5beta-cholanate [cytosol] + ATP [cytosol] + CoA [cytosol]
   Genes: SLC27A2

70. (No2)
   0.0095785 prot_O14975 [extracellular] + pmet_HMR_1832 [cytosol] -> AMP [cytosol] + deoxycholoyl-CoA [cytosol] + PPi [cytosol]
   Genes: SLC27A2

71. UDP-Glucuronosyltransferase (UGT) cytosolic (cholic acid) (No1)
   cholate [cytosol] + UDP-glucuronate [cytosol] + 1.9399e-07 prot_Q9Y4X1 [extracellular] -> UDP [cytosol] + Cholic acid-24glucuronide, CA-24G [cytosol]
   Genes: UGT2A1

72. (No1)
   7alpha-hydroxycholest-4-en-3-one [cytosol] + H+ [cytosol] + NADPH [cytosol] + 0.0014245 prot_P51857 [extracellular] -> 7alpha-hydroxy-5beta-cholestan-3-one [cytosol] + NADP+ [cytosol]
   Genes: AKR1D1

73. (arm)
   7alpha-hydroxy-5beta-cholestan-3-one + H+ + NADPH -> pmet_HMR_1676  (cytosol)
   Genes: AKR1C2 or AKR1C1 or AKR1C3

74. (No1)
   0.0036075 prot_P52895 [extracellular] + pmet_HMR_1676 [cytosol] -> 5beta-cholestane-3alpha,7alpha-diol [cytosol] + NADP+ [cytosol]
   Genes: AKR1C2

75. (No1)
   5beta-cholestane-3alpha,7alpha-diol [cytosol] + H+ [cytosol] + NADPH [cytosol] + O2 [cytosol] + 0.0012801 prot_Q02318 [extracellular] -> 5beta-cholestane-3alpha,7alpha,26-triol [cytosol] + H2O [cytosol] + NADP+ [cytosol]
   Genes: CYP27A1

76. (reversible) (arm)
   5beta-cholestane-3alpha,7alpha,26-triol + NAD+ -> pmet_HMR_1684_REV  (cytosol)
   Genes: ADHFE1 or ADH5

77. (reversible) (No1)
   0.0064977 prot_Q8IWW8 [extracellular] + pmet_HMR_1684_REV [cytosol] -> 3alpha,7alpha-dihydroxy-5beta-cholestan-26-al [cytosol] + H+ [cytosol] + NADH [cytosol]
   Genes: ADHFE1

78. (arm)
   3alpha,7alpha-dihydroxy-5beta-cholestan-26-al + H+ + NADH -> pmet_HMR_1684  (cytosol)
   Genes: ADHFE1 or ADH5

79. (No1)
   0.0064977 prot_Q8IWW8 [extracellular] + pmet_HMR_1684 [cytosol] -> 5beta-cholestane-3alpha,7alpha,26-triol [cytosol] + NAD+ [cytosol]
   Genes: ADHFE1

80. (No2)
   5.4466e-07 prot_P11766 [extracellular] + pmet_HMR_1684 [cytosol] -> 5beta-cholestane-3alpha,7alpha,26-triol [cytosol] + NAD+ [cytosol]
   Genes: ADH5

81. (arm)
   3alpha,7alpha-dihydroxy-5beta-cholestan-26-al + H2O + NAD+ -> pmet_HMR_1692  (cytosol)
   Genes: ALDH3A2 or ALDH2 or ALDH1B1 or ALDH9A1 or ALDH7A1

82. (No1)
   7.9365e-05 prot_P51648 [extracellular] + pmet_HMR_1692 [cytosol] -> 3alpha,7alpha-dihydroxy-5beta-cholestanate [cytosol] + 2 H+ [cytosol] + NADH [cytosol]
   Genes: ALDH3A2

83. (arm)
   3alpha,7alpha-dihydroxy-5beta-cholestanate + ATP + CoA -> pmet_HMR_1697  (cytosol)
   Genes: SLC27A5 or SLC27A2

84. (No1)
   0.00017815 prot_Q9Y2P5 [extracellular] + pmet_HMR_1697 [cytosol] -> 25(R)DHCA-CoA [cytosol] + AMP [cytosol] + PPi [cytosol]
   Genes: SLC27A5

85. (No2)
   0.0095785 prot_O14975 [extracellular] + pmet_HMR_1697 [cytosol] -> 25(R)DHCA-CoA [cytosol] + AMP [cytosol] + PPi [cytosol]
   Genes: SLC27A2

86. (reversible) (arm)
   3alpha,7alpha-dihydroxy-5beta-cholestanate + 2 H+ + NADH -> pmet_HMR_1692_REV  (cytosol)
   Genes: ALDH3A2 or ALDH2 or ALDH1B1 or ALDH9A1 or ALDH7A1

87. (reversible) (No1)
   1.1574e-06 prot_P51648 [extracellular] + pmet_HMR_1692_REV [cytosol] -> 3alpha,7alpha-dihydroxy-5beta-cholestan-26-al [cytosol] + H2O [cytosol] + NAD+ [cytosol]
   Genes: ALDH3A2

88. (reversible) (No2)
   1.1574e-06 prot_P05091 [extracellular] + pmet_HMR_1692_REV [cytosol] -> 3alpha,7alpha-dihydroxy-5beta-cholestan-26-al [cytosol] + H2O [cytosol] + NAD+ [cytosol]
   Genes: ALDH2

89. (reversible) (No3)
   1.1574e-06 prot_P30837 [extracellular] + pmet_HMR_1692_REV [cytosol] -> 3alpha,7alpha-dihydroxy-5beta-cholestan-26-al [cytosol] + H2O [cytosol] + NAD+ [cytosol]
   Genes: ALDH1B1

90. (reversible) (No4)
   1.1574e-06 prot_P49189 [extracellular] + pmet_HMR_1692_REV [cytosol] -> 3alpha,7alpha-dihydroxy-5beta-cholestan-26-al [cytosol] + H2O [cytosol] + NAD+ [cytosol]
   Genes: ALDH9A1

91. (reversible) (No5)
   1.1574e-06 prot_P49419 [extracellular] + pmet_HMR_1692_REV [cytosol] -> 3alpha,7alpha-dihydroxy-5beta-cholestan-26-al [cytosol] + H2O [cytosol] + NAD+ [cytosol]
   Genes: ALDH7A1

92. (No2)
   7.9365e-05 prot_P05091 [extracellular] + pmet_HMR_1692 [cytosol] -> 3alpha,7alpha-dihydroxy-5beta-cholestanate [cytosol] + 2 H+ [cytosol] + NADH [cytosol]
   Genes: ALDH2

93. (No3)
   7.9365e-05 prot_P30837 [extracellular] + pmet_HMR_1692 [cytosol] -> 3alpha,7alpha-dihydroxy-5beta-cholestanate [cytosol] + 2 H+ [cytosol] + NADH [cytosol]
   Genes: ALDH1B1

94. (No4)
   7.9365e-05 prot_P49189 [extracellular] + pmet_HMR_1692 [cytosol] -> 3alpha,7alpha-dihydroxy-5beta-cholestanate [cytosol] + 2 H+ [cytosol] + NADH [cytosol]
   Genes: ALDH9A1

95. (No5)
   7.9365e-05 prot_P49419 [extracellular] + pmet_HMR_1692 [cytosol] -> 3alpha,7alpha-dihydroxy-5beta-cholestanate [cytosol] + 2 H+ [cytosol] + NADH [cytosol]
   Genes: ALDH7A1

96. (reversible) (No2)
   1.5288e-07 prot_P11766 [extracellular] + pmet_HMR_1684_REV [cytosol] -> 3alpha,7alpha-dihydroxy-5beta-cholestan-26-al [cytosol] + H+ [cytosol] + NADH [cytosol]
   Genes: ADH5

97. (No2)
   0.00019425 prot_Q04828 [extracellular] + pmet_HMR_1676 [cytosol] -> 5beta-cholestane-3alpha,7alpha-diol [cytosol] + NADP+ [cytosol]
   Genes: AKR1C1

98. (No3)
   0.0036075 prot_P42330 [extracellular] + pmet_HMR_1676 [cytosol] -> 5beta-cholestane-3alpha,7alpha-diol [cytosol] + NADP+ [cytosol]
   Genes: AKR1C3

99. (No1)
   5beta-cholestane-3alpha,7alpha-diol [mitochondria] + H+ [mitochondria] + NADPH [mitochondria] + O2 [mitochondria] + 0.0012801 prot_Q02318 [extracellular] -> 5beta-cholestane-3alpha,7alpha,26-triol [mitochondria] + H2O [mitochondria] + NADP+ [mitochondria]
   Genes: CYP27A1

100. (No1)
   5beta-cholestane-3alpha,7alpha,26-triol [mitochondria] + NADP+ [mitochondria] + 0.0038052 prot_Q02318 [extracellular] -> 3alpha,7alpha-dihydroxy-5beta-cholestan-26-al [mitochondria] + H+ [mitochondria] + NADPH [mitochondria]
   Genes: CYP27A1

101. (No1)
   3alpha,7alpha-dihydroxy-5beta-cholestan-26-al [mitochondria] + NADPH [mitochondria] + O2 [mitochondria] + 0.0038052 prot_Q02318 [extracellular] -> 3alpha,7alpha-dihydroxy-5beta-cholestanate [mitochondria] + H2O [mitochondria] + NADP+ [mitochondria]
   Genes: CYP27A1

102. RE1807M (reversible) (No1)
   3alpha,7alpha-dihydroxy-5beta-cholestanate [mitochondria] + 2 H+ [mitochondria] + NADPH [mitochondria] + 0.0038052 prot_Q02318 [extracellular] -> 3alpha,7alpha-dihydroxy-5beta-cholestan-26-al [mitochondria] + H2O [mitochondria] + NADP+ [mitochondria]
   Genes: CYP27A1

103. RE1807M (No1)
   3alpha,7alpha-dihydroxy-5beta-cholestan-26-al [mitochondria] + H2O [mitochondria] + NADP+ [mitochondria] + 0.0038052 prot_Q02318 [extracellular] -> 3alpha,7alpha-dihydroxy-5beta-cholestanate [mitochondria] + 2 H+ [mitochondria] + NADPH [mitochondria]
   Genes: CYP27A1

104. RE1804M (reversible) (No1)
   3alpha,7alpha-dihydroxy-5beta-cholestan-26-al [mitochondria] + H+ [mitochondria] + NADH [mitochondria] + 0.0038052 prot_Q02318 [extracellular] -> 5beta-cholestane-3alpha,7alpha,26-triol [mitochondria] + NAD+ [mitochondria]
   Genes: CYP27A1

105. 5-Beta-Cytochrome P450, Family 27, Subfamily A, Polypeptide 1 (No1)
   5beta-cholestane-3alpha,7alpha,26-triol [mitochondria] + H+ [mitochondria] + NADPH [mitochondria] + O2 [mitochondria] + 0.0038052 prot_Q02318 [extracellular] -> 3alpha,7alpha-dihydroxy-5beta-cholestan-26-al [mitochondria] + 2 H2O [mitochondria] + NADP+ [mitochondria]
   Genes: CYP27A1

106. RE1804M (No1)
   5beta-cholestane-3alpha,7alpha,26-triol [mitochondria] + NAD+ [mitochondria] + 0.0038052 prot_Q02318 [extracellular] -> 3alpha,7alpha-dihydroxy-5beta-cholestan-26-al [mitochondria] + H+ [mitochondria] + NADH [mitochondria]
   Genes: CYP27A1

107. (No1)
   5beta-cholestane-3alpha,7alpha-diol [mitochondria] + H+ [mitochondria] + NADPH [mitochondria] + O2 [mitochondria] + 0.0012801 prot_Q02318 [extracellular] -> 5beta-cholestane-3alpha,7alpha,27-triol [mitochondria] + H2O [mitochondria] + NADP+ [mitochondria]
   Genes: CYP27A1

108. (No1)
   5beta-cholestane-3alpha,7alpha,27-triol [mitochondria] + NAD+ [mitochondria] + 0.0038052 prot_Q02318 [extracellular] -> 3alpha,7alpha-dihydroxy-5beta-cholestan-27-al [mitochondria] + H+ [mitochondria] + NADH [mitochondria]
   Genes: CYP27A1

109. (No1)
   3alpha,7alpha-dihydroxy-5beta-cholestan-27-al [mitochondria] + H2O [mitochondria] + NADP+ [mitochondria] + 0.0038052 prot_Q02318 [extracellular] -> 3alpha,7alpha-dihydroxy-5beta-cholestanate [mitochondria] + H+ [mitochondria] + NADPH [mitochondria]
   Genes: CYP27A1

110. (arm)
   3alpha,7alpha-dihydroxy-5beta-cholestanate + ATP + CoA -> pmet_HMR_1699  (endoplasmic reticulum)
   Genes: SLC27A5 or SLC27A2

111. (No1)
   0.00017815 prot_Q9Y2P5 [extracellular] + pmet_HMR_1699 [endoplasmic reticulum] -> 25(R)DHCA-CoA [endoplasmic reticulum] + AMP [endoplasmic reticulum] + PPi [endoplasmic reticulum]
   Genes: SLC27A5

112. (No2)
   0.0095785 prot_O14975 [extracellular] + pmet_HMR_1699 [endoplasmic reticulum] -> 25(R)DHCA-CoA [endoplasmic reticulum] + AMP [endoplasmic reticulum] + PPi [endoplasmic reticulum]
   Genes: SLC27A2

113. (arm)
   3alpha,7alpha-dihydroxy-5beta-cholestanate + ATP + CoA -> pmet_HMR_1700  (peroxisome)
   Genes: SLC27A5 or SLC27A2

114. (No1)
   0.00017815 prot_Q9Y2P5 [extracellular] + pmet_HMR_1700 [peroxisome] -> 25(R)DHCA-CoA [peroxisome] + AMP [peroxisome] + PPi [peroxisome]
   Genes: SLC27A5

115. (No1)
   25(R)DHCA-CoA [peroxisome] + 4.5612e-06 prot_Q9UHK6 [extracellular] -> 25(S)DHCA-CoA [peroxisome]
   Genes: AMACR

116. (No1)
   25(S)DHCA-CoA [peroxisome] + O2 [peroxisome] + 6.797e-06 prot_Q99424 [extracellular] -> 3alpha,7alpha-dihydroxy-5beta-cholest-24-enoyl-CoA [peroxisome] + H2O2 [peroxisome]
   Genes: ACOX2

117. (No1)
   3alpha,7alpha-dihydroxy-5beta-cholest-24-enoyl-CoA [peroxisome] + H2O [peroxisome] + 3.858e-09 prot_Q08426 [extracellular] + 3.858e-09 prot_P09110 [extracellular] + 3.858e-09 prot_P51659 [extracellular] -> (24R,25R)3alpha,7alpha,24-trihydroxy-5beta-cholestanoyl-CoA [peroxisome]
   Genes: ACAA1 and EHHADH and HSD17B4

118. (No1)
   (24R,25R)3alpha,7alpha,24-trihydroxy-5beta-cholestanoyl-CoA [peroxisome] + NAD+ [peroxisome] + 1.5288e-07 prot_Q08426 [extracellular] + 1.5288e-07 prot_P09110 [extracellular] + 1.5288e-07 prot_P51659 [extracellular] -> 3alpha,7alpha-dihydroxy-24-oxo-5beta-cholestanoyl coa [peroxisome] + H+ [peroxisome] + NADH [peroxisome]
   Genes: ACAA1 and EHHADH and HSD17B4

119. (arm)
   3alpha,7alpha-dihydroxy-24-oxo-5beta-cholestanoyl coa + CoA -> pmet_HMR_1710  (peroxisome)
   Genes: ACAA1 or SCP2 or MYO5B

120. (No1)
   1.8769e-05 prot_P09110 [extracellular] + pmet_HMR_1710 [peroxisome] -> chenodeoxycholoyl-CoA [peroxisome] + propanoyl-CoA [peroxisome]
   Genes: ACAA1

121. (No2)
   9.4162e-06 prot_P22307 [extracellular] + pmet_HMR_1710 [peroxisome] -> chenodeoxycholoyl-CoA [peroxisome] + propanoyl-CoA [peroxisome]
   Genes: SCP2

122. (No3)
   1.8769e-05 prot_Q9ULV0 [extracellular] + pmet_HMR_1710 [peroxisome] -> chenodeoxycholoyl-CoA [peroxisome] + propanoyl-CoA [peroxisome]
   Genes: MYO5B

123. Hydroxysteroid (17-Beta) Dehydrogenase 4 (No1)
   (24R,25R)3alpha,7alpha,24-trihydroxy-5beta-cholestanoyl-CoA [peroxisome] + 2 H+ [peroxisome] + 2 NADPH [peroxisome] + O2 [peroxisome] + 1.4172e-06 prot_P51659 [extracellular] -> 3alpha,7alpha-dihydroxy-5beta-cholest-24-enoyl-CoA [peroxisome] + 3 H2O [peroxisome] + 2 NADP+ [peroxisome]
   Genes: HSD17B4

124. Acyl-Coenzyme A Oxidase 2, Branched Chain (No1)
   3alpha,7alpha-dihydroxy-5beta-cholest-24-enoyl-CoA [peroxisome] + FADH2 [peroxisome] + 0.5 O2 [peroxisome] + 6.797e-06 prot_Q99424 [extracellular] -> (24R,25R)3alpha,7alpha,24-trihydroxy-5beta-cholestanoyl-CoA [peroxisome] + FAD [peroxisome]
   Genes: ACOX2

125. Peroxisomal Thiolase 2 (No1)
   7 3alpha,7alpha-dihydroxy-5beta-cholest-24-enoyl-CoA [peroxisome] + 3 CO2 [peroxisome] + 8 CoA [peroxisome] + 2 H2O [peroxisome] + 7.533e-05 prot_P22307 [extracellular] -> 8 propanoyl-CoA [peroxisome] + 7 Chenodeoxyglycocholoyl Coenzyme A [peroxisome]
   Genes: SCP2

126. (reversible) (No1)
   25(S)DHCA-CoA [peroxisome] + 4.5612e-06 prot_Q9UHK6 [extracellular] -> 25(R)DHCA-CoA [peroxisome]
   Genes: AMACR

127. Alpha-Methylacyl Coenzyme A Racemase (Reductase) (No1)
   25(R)DHCA-CoA [peroxisome] + 0.5 O2 [peroxisome] + 4.5612e-06 prot_Q9UHK6 [extracellular] -> 3alpha,7alpha-dihydroxy-5beta-cholest-24-enoyl-CoA [peroxisome] + H2O [peroxisome]
   Genes: AMACR

128. Propionyl Coenzyme A C2-Trimethyltridecanoyltransferase (No1)
   25(R)DHCA-CoA [peroxisome] + CoA [peroxisome] + O2 [peroxisome] + 9.4162e-06 prot_P22307 [extracellular] -> chenodeoxycholoyl-CoA [peroxisome] + H2O [peroxisome] + propanoyl-CoA [peroxisome]
   Genes: SCP2

129. (No2)
   0.0095785 prot_O14975 [extracellular] + pmet_HMR_1700 [peroxisome] -> 25(R)DHCA-CoA [peroxisome] + AMP [peroxisome] + PPi [peroxisome]
   Genes: SLC27A2

130. (No1)
   cholest-5-ene-3beta,7alpha,24(S)-triol [cytosol] + NAD+ [cytosol] + 0.0015753 prot_Q9H2F3 [extracellular] -> 4-cholesten-7alpha,24(S)-diol-3-one [cytosol] + H+ [cytosol] + NADH [cytosol]
   Genes: HSD3B7

131. (No1)
   4-cholesten-7alpha,24(S)-diol-3-one [cytosol] + H+ [cytosol] + NADPH [cytosol] + O2 [cytosol] + 0.00061492 prot_Q9UNU6 [extracellular] -> 4-cholesten-7alpha,12alpha,24(S)-triol-3-one [cytosol] + H2O [cytosol] + NADP+ [cytosol]
   Genes: CYP8B1

132. (No1)
   4-cholesten-7alpha,12alpha,24(S)-triol-3-one [cytosol] + H+ [cytosol] + NADPH [cytosol] + 0.0014245 prot_P51857 [extracellular] -> 5beta-cholestan-7alpha,12alpha,24(S)-triol-3-one [cytosol] + NADP+ [cytosol]
   Genes: AKR1D1

133. (No1)
   5beta-cholestan-7alpha,12alpha,24(S)-triol-3-one [cytosol] + H+ [cytosol] + NADPH [cytosol] + 0.0036075 prot_P17516 [extracellular] -> 5beta-cholestan-3alpha,7alpha,12alpha,24(S)-tetrol [cytosol] + NADP+ [cytosol]
   Genes: AKR1C4

134. (No1)
   4-cholesten-7alpha,24(S)-diol-3-one [cytosol] + H+ [cytosol] + NADPH [cytosol] + 0.0014245 prot_P51857 [extracellular] -> 5beta-cholestan-7alpha,24(S)-diol-3-one [cytosol] + NADP+ [cytosol]
   Genes: AKR1D1

135. (No1)
   5beta-cholestan-7alpha,24(S)-diol-3-one [cytosol] + H+ [cytosol] + NADPH [cytosol] + 0.0036075 prot_P17516 [extracellular] -> 5beta-cholestan-3alpha,7alpha,24(S)-triol [cytosol] + NADP+ [cytosol]
   Genes: AKR1C4

136. (No1)
   5beta-cholestan-3alpha,7alpha,12alpha,24(S)-tetrol [mitochondria] + H+ [mitochondria] + NADPH [mitochondria] + O2 [mitochondria] + 0.0038052 prot_Q02318 [extracellular] -> 5beta-cholestan-3alpha,7alpha,12alpha,24(S),27-pentol [mitochondria] + H2O [mitochondria] + NADP+ [mitochondria]
   Genes: CYP27A1

137. (No1)
   5beta-cholestan-3alpha,7alpha,12alpha,24(S),27-pentol [mitochondria] + NADPH [mitochondria] + O2 [mitochondria] + 0.0038052 prot_Q02318 [extracellular] -> 3alpha,7alpha,12alpha,24(S)-tetrahydroxy-5beta-cholestan-27-al [mitochondria] + H+ [mitochondria] + H2O [mitochondria] + NADP+ [mitochondria]
   Genes: CYP27A1

138. (No1)
   3alpha,7alpha,12alpha,24(S)-tetrahydroxy-5beta-cholestan-27-al [mitochondria] + 3 H+ [mitochondria] + NADPH [mitochondria] + O2 [mitochondria] + 0.0038052 prot_Q02318 [extracellular] -> H2O [mitochondria] + NADP+ [mitochondria] + tetraHCA [mitochondria]
   Genes: CYP27A1

Subsystem: Bile acid biosynthesis